A KEGG organism pathway
Organism: Bacillus anthracis SVA11 (Prokaryotes > Bacteria > Bacilli > Bacillus)
Derived from the reference map by orthology, which does not show that the pathway is active here.

## Reaction sequence 1
(1) Phosphatidate => CDP-diacylglycerol. CTP + Phosphatidate <=> Diphosphate + CDP-diacylglycerol (R01799, EC 2.7.7.41). Catalysed by phosphatidate cytidylyltransferase: BAPAT_3793.
(2) CDP-diacylglycerol => Phosphatidylserine. CDP-diacylglycerol + L-Serine <=> CMP + Phosphatidylserine (R01800, EC 2.7.8.8). Catalysed by CDP-diacylglycerol---serine O-phosphatidyltransferase: BAPAT_0917, BAPAT_1353.
(3) Phosphatidylserine => Phosphatidylethanolamine. Phosphatidylserine <=> Phosphatidylethanolamine + CO2 (R02055, EC 4.1.1.65). Catalysed by phosphatidylserine decarboxylase: BAPAT_4380.

## Further reactions
* 1,2-Diacyl-sn-glycerol => Phosphatidate. ATP + 1,2-Diacyl-sn-glycerol <=> ADP + Phosphatidate (R02240, EC 2.7.1.107). Catalysed by diacylglycerol kinase (ATP): BAPAT_0300.
* Phosphatidylcholine => Choline phosphate + 1,2-Diacyl-sn-glycerol. Phosphatidylcholine + H2O <=> 1,2-Diacyl-sn-glycerol + Choline phosphate (R01312, EC 3.1.4.3). Catalysed by phospholipase C: BAPAT_0654.
* sn-Glycero-3-phosphocholine => sn-Glycerol 3-phosphate + Choline. sn-Glycero-3-phosphocholine + H2O <=> Choline + sn-Glycerol 3-phosphate (R01030, EC 3.1.4.46). Catalysed by glycerophosphoryl diester phosphodiesterase: BAPAT_0570, BAPAT_2562, BAPAT_3408, BAPAT_4212, BAPAT_5389.
* sn-Glycerol 3-phosphate <=> Glycerone phosphate. sn-Glycerol 3-phosphate + NAD+ <=> Glycerone phosphate + NADH + H+ (R00842, EC 1.1.1.94). Catalysed by glycerol-3-phosphate dehydrogenase (NAD(P)+): BAPAT_1441.
* 1-Acyl-sn-glycerol 3-phosphate => Phosphatidate. Phosphatidate + CoA <=> 1-Acyl-sn-glycerol 3-phosphate + Acyl-CoA (R02241, EC 2.3.1.51). Catalysed by 1-acyl-sn-glycerol-3-phosphate acyltransferase: BAPAT_0203, BAPAT_2142.
* sn-Glycerol 1-phosphate => Heptaprenylglyceryl phosphate. sn-Glycerol 1-phosphate + all-trans-Heptaprenyl diphosphate <=> Heptaprenylglyceryl phosphate + Diphosphate (R12699, EC 2.5.1.-). Catalysed by heptaprenylglyceryl phosphate synthase: BAPAT_0281.
* Heptaprenylglycerol => Diacetylheptaprenylglycerol. Heptaprenylglycerol + 2 Acetyl-CoA <=> Diacetylheptaprenylglycerol + 2 CoA (R12701, EC 2.3.1.-). Catalysed by heptaprenylglycerol acetyltransferase: BAPAT_5167.
* sn-Glycerol 3-phosphate <=> Glycerone phosphate. sn-Glycerol 3-phosphate + NADP+ <=> Glycerone phosphate + NADPH + H+ (R00844, EC 1.1.1.94). Catalysed by glycerol-3-phosphate dehydrogenase (NAD(P)+): BAPAT_1441.
* sn-Glycerol 3-phosphate <=> Glycerone phosphate. sn-Glycerol 3-phosphate + FAD <=> Glycerone phosphate + FADH2 (R00848, EC 1.1.5.3). Catalysed by glycerol-3-phosphate dehydrogenase: BAPAT_0978.
* sn-Glycerol 3-phosphate => 1-Acyl-sn-glycerol 3-phosphate. Acyl phosphate + sn-Glycerol 3-phosphate <=> 1-Acyl-sn-glycerol 3-phosphate + Orthophosphate (R12241, EC 2.3.1.275). Catalysed by acyl phosphate:glycerol-3-phosphate acyltransferase: BAPAT_3230, BAPAT_3507.
* Phosphatidylethanolamine => Ethanolamine phosphate + 1,2-Diacyl-sn-glycerol. Phosphatidylethanolamine + H2O <=> 1,2-Diacyl-sn-glycerol + Ethanolamine phosphate (R02052, EC 3.1.4.3). Catalysed by phospholipase C: BAPAT_0654.
* sn-Glycero-3-phosphoethanolamine => Ethanolamine + sn-Glycerol 3-phosphate. sn-Glycero-3-phosphoethanolamine + H2O <=> Ethanolamine + sn-Glycerol 3-phosphate (R01470, EC 3.1.4.46). Catalysed by glycerophosphoryl diester phosphodiesterase: BAPAT_0570, BAPAT_2562, BAPAT_3408, BAPAT_4212, BAPAT_5389.
* CDP-diacylglycerol => Phosphatidylglycerophosphate. CDP-diacylglycerol + sn-Glycerol 3-phosphate <=> CMP + Phosphatidylglycerophosphate (R01801, EC 2.7.8.5). Catalysed by CDP-diacylglycerol---glycerol-3-phosphate 3-phosphatidyltransferase: BAPAT_3754.
* Phosphatidylglycerophosphate => Phosphatidylglycerol. Phosphatidylglycerophosphate + H2O <=> Phosphatidylglycerol + Orthophosphate (R02029, EC 3.1.3.27). Catalysed by phosphatidylglycerophosphatase: BAPAT_4378.
* Phosphatidylglycerol => 1,2-Diacyl-sn-glycerol + 1,2-Diacyl-sn-glycerol. Phosphatidylglycerol + H2O <=> 1,2-Diacyl-sn-glycerol + sn-Glycerol 3-phosphate (R02027, EC 3.1.4.3). Catalysed by phospholipase C: BAPAT_0654.
* Phosphatidylglycerol => Cardiolipin. 2 Phosphatidylglycerol <=> Cardiolipin + Glycerol (R07390, EC 2.7.8.-). Catalysed by cardiolipin synthase A/B: BAPAT_0602, BAPAT_1134, BAPAT_1711, BAPAT_1963, BAPAT_5360.

## Other genes on the map
* BAPAT_4809: Lysophospholipase L2 [K01048; EC 3.1.1.5]

The pathway described above: Glycerophospholipid metabolism - Bacillus anthracis SVA11
KEGG pathway bans00564
Class: Metabolism > Lipid metabolism

## Modules complete in this genome
* Phosphatidylethanolamine (PE) biosynthesis, PA => PS => PE (M00093)
